# Cardiolipin Biosynthesis CL(i-15:0/18:0/i-21:0/i-22:0) (SMP0240481, PW242231)

Organism: Homo sapiens
Category: Metabolite Pathway / Metabolic

## Reactions among these elements
1. Dihydroxyacetone phosphate + NADH => Glycerol 3-phosphate + NAD; enzyme: Glycerol-3-phosphate dehydrogenase [NAD(+)], cytoplasmic (GPD1)
2. Isopentadecanoyl-CoA + Glycerol 3-phosphate => Coenzyme A + LysoPA(i-15:0/0:0); enzyme: Glycerol-3-phosphate acyltransferase

## Proteins
Glycerol-3-phosphate dehydrogenase [NAD(+)], cytoplasmic (GPD1, P21695); 1-Acyl-sn-glycerol-3-phosphate acyltransferase epsilon (AGPAT5, Q9NUQ2); Phosphatidate cytidylyltransferase 2 (CDS2, O95674); CDP-diacylglycerol--glycerol-3-phosphate 3-phosphatidyltransferase, mitochondrial (PGS1, Q32NB8); Phosphatidylglycerophosphatase and protein-tyrosine phosphatase 1 (PTPMT1, Q8WUK0); Cardiolipin synthase (CRLS1, Q9UJA2); Glycerol-3-phosphate acyltransferase

## Genes in the diagram
GPAM

## Metabolites
CDP-DG(i-21:0/i-22:0); Coenzyme A; Cytidine monophosphate; Cytidine triphosphate; Dihydroxyacetone phosphate; Glycerol 3-phosphate; Hydrogen Ion; Isopentadecanoyl-CoA; LysoPA(i-15:0/0:0); NAD; NADH; PA(i-15:0/18:0); PG(16:0/16:0); Phosphate; Pyrophosphate; Stearoyl-CoA; Water

## Summary
Cardiolipin (CL) is an important component of the inner mitochondrial membrane where it constitutes about 20% of the total lipid composition. It is essential for the optimal function of numerous enzymes that are involved in mitochondrial energy metabolism (Wikipedia). Cardiolipin biosynthesis occurs mainly in the mitochondria, but there also exists an alternative synthesis route for CDP-diacylglycerol that takes place in the endoplasmic reticulum. This second route may supplement this pathway. All membrane-localized enzymes are coloured dark green in the image. First, dihydroxyacetone phosphate (or glycerone phosphate) from glycolysis is used by the cytosolic enzyme glycerol-3-phosphate dehydrogenase [NAD(+)] to synthesize sn-glycerol 3-phosphate. Second, the mitochondrial outer membrane enzyme glycerol-3-phosphate acyltransferase esterifies an acyl-group to the sn-1 position of sn-glycerol 3-phosphate to form 1-acyl-sn-glycerol 3-phosphate (lysophosphatidic acid or LPA). Third, the enzyme 1-acyl-sn-glycerol-3-phosphate acyltransferase converts LPA into phosphatidic acid (PA or 1,2-diacyl-sn-glycerol 3-phosphate) by esterifying an acyl-group to the sn-2 position of the glycerol backbone. PA is then transferred to the inner mitochondrial membrane to continue cardiolipin synthesis. Fourth, magnesium-dependent phosphatidate cytidylyltransferase catalyzes the conversion of PA into CDP-diacylglycerol. Fifth, CDP-diacylglycerol--glycerol-3-phosphate 3-phosphatidyltransferase synthesizes phosphatidylglycerophosphate (PGP). Sixth, phosphatidylglycerophosphatase and protein-tyrosine phosphatase dephosphorylates PGP to form phosphatidylglycerol (PG). Last, cardiolipin synthase catalyzes the synthesis of cardiolipin by transferring a phosphatidyl group from a second CDP-diacylglycerol to PG. It requires a divalent metal cation cofactor.

## References
PMID 16678169, PMID 21173190, PMID 22409430, PMID 16460752, PMID 24549054, PMID 7772607, PMID 14702039, PMID 17974005